One subsystem of SRR22360817_bin.11 (ParkinsonLab/Chicken_microbiome), a genome-scale metabolic model of an organism or community that the file does not name: 23 reactions and 1 gene.
The model file names no subsystems; reactions are grouped by the subsystem or pathway that their identifiers have in BiGG, VMH, KEGG or MetaCyc, so a group may be only a fragment of its pathway.

1. 2,5-dioxopentanoate:NADP+ 5-oxidoreductase, EC 1.2.1.26
   H2O + NADP + 2,5-Dioxopentanoate <-> 2 H+ + NADPH + 2-Oxoglutarate  (cytosol)
   Genes: k141_10437_6814_5387

2. Acetaldehyde:NAD+ oxidoreductase, EC 1.2.1.5
   H2O + NAD + Acetaldehyde -> 2 H+ + NADH + Acetate  (cytosol)
   Genes: k141_10437_6814_5387

3. 3-aminopropanal:NAD+ oxidoreductase, EC 1.2.1.5
   2 H+ + NADH + beta-Alanine <-> H2O + NAD + 3-Aminopropanal  (cytosol)
   Genes: k141_10437_6814_5387

4. D-Glyceraldehyde:NAD+ oxidoreductase, EC 1.2.1.3, 1.1.1.70
   H2O + NAD + D-Glyceraldehyde -> 2 H+ + NADH + Glycerate  (cytosol)
   Genes: k141_10437_6814_5387

5. 4-Aminobutyraldehyde:NAD+ oxidoreductase, EC 1.2.1.3, 1.1.1.70
   H2O + NADP + 4-Aminobutanal -> 2 H+ + NADPH + GABA  (cytosol)
   Genes: k141_10437_6814_5387

6. 4-aminobutanal:NAD+ 1-oxidoreductase, EC 1.2.1.19, 1.5.1.35
   H2O + NAD + 4-Aminobutanal -> 2 H+ + NADH + GABA  (cytosol)
   Genes: k141_10437_6814_5387

7. Indole-3-acetaldehyde:NAD+ oxidoreductase, EC 1.2.1.3, 1.1.1.70
   H2O + NAD + Indoleacetaldehyde <-> 2 H+ + NADH + Indoleacetate  (cytosol)
   Genes: k141_10437_6814_5387

8. 2-Propyn-1-al:NAD+ oxidoreductase, EC 1.2.1.3, 1.1.1.70
   H2O + NAD + 2-Propyn-1-al <-> 2 H+ + NADH + Propynoate  (cytosol)
   Genes: k141_10437_6814_5387

9. D-Glucuronolactone:NAD+ oxidoreductase, EC 1.2.1.3, 1.1.1.70
   2 H2O + NAD + Glucurone -> 3 H+ + NADH + D-Glucarate  (cytosol)
   Genes: k141_10437_6814_5387

10. 4-Trimethylammoniobutanal:NAD+ 1-oxidoreductase, EC 1.2.1.3, 1.1.1.70
   H2O + NAD + 4-Trimethylammoniobutanal <-> 2 H+ + NADH + gamma-butyrobetaine  (cytosol)
   Genes: k141_10437_6814_5387

11. 3,4-Dihydroxyphenylacetaldehyde:NAD+ oxidoreductase, EC 1.2.1.29
   H2O + NAD + Protocatechuatealdehyde <-> 2 H+ + NADH + Homoprotocatechuate  (cytosol)
   Genes: k141_10437_6814_5387

12. (S)-Methylmalonate semialdehyde:NAD+ oxidoreductase, EC 1.2.1.3, 1.1.1.70
   H2O + NAD + 3-Oxo-2-methylpropanoate <-> 2 H+ + NADH + Methylmalonate  (cytosol)
   Genes: k141_10437_6814_5387

13. Imidazole acetaldehyde:NAD+ oxidoreductase, EC 1.2.1.3, 1.1.1.70
   H2O + NAD + Imidazole acetaldehyde <-> 2 H+ + NADH + 4-Imidazoleacetate  (cytosol)
   Genes: k141_10437_6814_5387

14. 3alpha,7alpha-Dihydroxy-5beta-cholestan-26-al:NAD+ oxidoreductase, EC 1.2.1.3, 1.1.1.70
   H2O + NAD + 3alpha,7alpha-Dihydroxy-5beta-cholestan-26-al <-> 2 H+ + NADH + 3alpha,7alpha-Dihydroxy-5beta-cholestanate  (cytosol)
   Genes: k141_10437_6814_5387

15. 3,4-Dihydroxymandelaldehyde:NAD+ oxidoreductase, EC 1.2.1.5
   H2O + NAD + 3,4-Dihydroxymandelaldehyde <-> 2 H+ + NADH + Dihydroxymandelic acid  (cytosol)
   Genes: k141_10437_6814_5387

16. 3-Methoxy-4-hydroxyphenylglycolaldehyde:NAD+ oxidoreductase, EC 1.2.1.5
   H2O + NAD + 3-Methoxy-4-hydroxyphenylglycolaldehyde <-> 2 H+ + NADH + Vanillylmandelic acid  (cytosol)
   Genes: k141_10437_6814_5387

17. 5-Hydroxyindoleacetaldehyde:NAD+ oxidoreductase, EC 1.2.1.3, 1.1.1.70
   H2O + NAD + 5-Hydroxyindoleacetaldehyde <-> 2 H+ + NADH + 5-Hydroxyindoleacetate  (cytosol)
   Genes: k141_10437_6814_5387

18. N4-Acetylaminobutanal:NAD+ oxidoreductase, EC 1.2.1.3, 1.1.1.70
   H2O + NAD + N4-Acetylaminobutanal <-> 2 H+ + NADH + 4-Acetamidobutanoate  (cytosol)
   Genes: k141_10437_6814_5387

19. Chloroacetaldehyde:NAD+ oxidoreductase, EC 1.2.1.3, 1.1.1.70
   H2O + NAD + 2-Chloroethanal <-> 2 H+ + NADH + Chloroacetic acid  (cytosol)
   Genes: k141_10437_6814_5387

20. Aldehyde:NAD+ oxidoreductase, EC 1.2.1.3, 1.1.1.70
   H2O + NAD + Perillaldehyde <-> 2 H+ + NADH + Perillic acid  (cytosol)
   Genes: k141_10437_6814_5387

21. 1-octanal dehydrogenase (NAD+), EC 1.2.1.3, 1.1.1.70
   H2O + NAD + octanal <-> 2 H+ + NADH + octanoate  (cytosol)
   Genes: k141_10437_6814_5387

22. fatty aldehyde dehydrogenase, EC 1.2.1.3, 1.1.1.70
   H2O + NAD + 1-Octanal <-> 2 H+ + NADH + octanoate  (cytosol)
   Genes: k141_10437_6814_5387

23. 3-Butyn-1-al:NAD+ oxidoreductase, EC 1.2.1.3, 1.1.1.70
   H2O + NAD + 3-Butyn-1-al <-> 2 H+ + NADH + 3-Butynoate  (cytosol)
   Genes: k141_10437_6814_5387

Subsystem: octane oxidation